Pathway: Quorum sensing - Escherichia coli O18:K1:H7 UTI89 (UPEC)
KEGG pathway eci02024
Organism: Escherichia coli O18:K1:H7 UTI89 (UPEC) (Prokaryotes > Bacteria > Enterobacteria > Escherichia)
The steps and any description are KEGG's general ones. This genome's genes are matched to them by orthology.
Class: Cellular Processes > Cellular community - prokaryotes

[Interactions and regulation (reference wiring, genes placed by orthology)]
- qseC activates ygiX, kdpE and yfhA by phosphorylation.
- ygiX induces expression of flhD and flhC.
- yfhK activates yfhA by phosphorylation.
- luxS is linked to R-THMF (relation type not given).
- sdiA induces expression of gadB/gadA and xasA.
- crp induces expression of yjbK.

[Genes]
- luxS (UTI89_C3049): S-ribosylhomocysteinase [K07173; EC 4.4.1.21]
- hfq (UTI89_C4772): Hfq subunit of RNA-binding homohexamer that affects many cellular processes [K03666]
- trpE (UTI89_C1533): anthranilate synthase component I [K01657; EC 4.1.3.27]
- aroG (UTI89_C0751): 3-deoxy-D-arabinoheptulosonate-7-phosphate synthase (DAHP synthetase, phenylalanine repressible) [K01626; EC 2.5.1.54]
- aroH (UTI89_C1897): phospho-2-dehydro-3-deoxyheptonate aldolase, Trp-sensitive [K01626; EC 2.5.1.54]
- aroF (UTI89_C2934): phospho-2-dehydro-3-deoxyheptonate aldolase, Tyr-sensitive [K01626; EC 2.5.1.54]
- qseC (UTI89_C3451): sensor protein QseC [K07645; EC 2.7.13.3]
- ygiX (UTI89_C3450): transcriptional Regulatory protein QseB [K07666]
- yfhK (UTI89_C2876): putative sensor-like histidine kinase YfhK [K07711; EC 2.7.13.3]
- yfhA (UTI89_C2873): hypothetical protein YfhA [K07715]
- flhD (UTI89_C2095): flagellar transcriptional activator FlhD [K02403]
- flhC (UTI89_C2094): FlhC transcriptional regulator [K02402]
- kdpE (UTI89_C0698): transcriptional regulatory protein KdpE [K07667]
- sdiA (UTI89_C2117): regulatory protein SdiA [K07782]
- gadB (UTI89_C1707): glutamate decarboxylase beta [K01580; EC 4.1.1.15]
- gadA (UTI89_C4049): glutamate decarboxylase alpha [K01580; EC 4.1.1.15]
- xasA (UTI89_C1706): amino acid antiporter [K20265]
- ydcS (UTI89_C1659): putative ABC transporter periplasmic binding protein ydcS precursor [K02055]
- UTI89_C1662: putative transport system permease protein [K02053]
- ydcU (UTI89_C1661): hypothetical ABC transporter permease protein ydcU [K02054]
- ydcT (UTI89_C1660): hypothetical ABC transporter ATP-binding protein ydcT [K02052]
- livK (UTI89_C3965): leucine-specific binding protein precursor [K01999]
- livJ (UTI89_C3969): Leu/Ile/Val-binding protein precursor [K01999]
- livH (UTI89_C3964): high-affinity branched-chain amino acid transport system permease protein livH [K01997]
- livM (UTI89_C3963): high-affinity branched-chain amino acid transport system permease protein livM [K01998]
- livG (UTI89_C3962): ATP-binding component of high-affinity branched-chain amino acid transport system [K01995]
- livF (UTI89_C3961): ATP-binding component of leucine transport [K01996]
- rcsA (UTI89_C2151): positive DNA-binding transcriptional regulator of capsular polysaccharide synthesis, activates its own expression, subunit of RcsB transcriptional activator [K07781]
- yciR (UTI89_C1558): hypothetical protein YciR [K14051; EC 3.1.4.52]
- fadD (UTI89_C1999): long chain fatty acid CoA-ligase [K01897; EC 6.2.1.3]
- crp (UTI89_C3860): CRP-cAMP transcriptional dual regulator [K10914]
- yjbK (UTI89_C4616): putative zinc uptake regulation protein [K09823]
- ribA (UTI89_C1548): GTP cyclohydrolase II [K01497; EC 3.5.4.25]
- ribD (UTI89_C0436): diaminohydroxyphosphoribosylaminopyrimidine deaminase; 5-amino-6-(5-phosphoribosylamino)uracil reductase [K11752; EC 3.5.4.26, 1.1.1.193]
- ydcZ (UTI89_C1667): hypothetical protein YdcZ [K09936]
- UTI89_C1565: putative outer membrane channel protein [K18139]
- yohG (UTI89_C2412): putative channel/filament proteins [K18139]
- oppA (UTI89_C1441): periplasmic oligopeptide-binding protein precursor [K15580]
- mppA (UTI89_C1601): periplasmic murein peptide-binding protein precursor [K15580]
- oppB (UTI89_C1442): oligopeptide transport permease protein [K15581]
- oppC (UTI89_C1443): oligopeptide transport system permease protein oppC [K15582]
- oppD (UTI89_C1444): oligopeptide transport ATP-binding protein OppD [K15583]
- oppF (UTI89_C1445): oligopeptide transport ATP-binding protein OppF [K10823]
- UTI89_C3447: putative binding protein YgiS precursor [K02035]
- UTI89_C4674: putative conserved protein [K02035]
- yddR (UTI89_C4673): hypothetical ABC transporter permease protein yddR [K02033]
- yddQ (UTI89_C4672): hypothetical ABC transporter permease protein yddQ [K02034]
- UTI89_C4671: putative oligopeptide ABC transporter [K02031]
- yddO (UTI89_C4670): hypothetical ABC transporter ATP-binding protein yddO [K02032]
- yidC (UTI89_C4258): 60 KD inner-membrane protein [K03217]
- secE (UTI89_C3840): inner membrane preprotein translocase [K03073]
- secG (UTI89_C3607): protein-export membrane protein SecG [K03075]
- secY (UTI89_C3746): putative ATPase subunit of translocase [K03076]
- yajC (UTI89_C0429): hypothetical protein YajC [K03210]
- secA (UTI89_C0107): preprotein translocase; secretion protein [K03070; EC 7.4.2.8]
- ftsY (UTI89_C3979): cell division protein FtsY [K03110]
- secB (UTI89_C4151): protein-export protein SecB [K03071]
- ffh (UTI89_C2943): signal recognition particle protein [K03106; EC 3.6.5.4]
